Methylglyoxal Metabolism in an organism or community that the file does not name
Subsystem of P3_B4 (Mvgnu/glyclact), a genome-scale metabolic model of an organism or community that the file does not name. It holds 6 reactions and 15 genes.
The model file names no subsystems; reactions are grouped by the subsystem or pathway that their identifiers have in BiGG, VMH, KEGG or MetaCyc, so a group may be only a fragment of its pathway.

1. Methylglyoxal synthase (MGSA), EC 4.2.3.3
   Dihydroxyacetone phosphate => Methylglyoxal + Phosphate  (cytosol)
   Genes: IMMFLOJA_00324 (can also be spontaneous)
   Rhea 17937, 17938; KEGG R01016; MetaNetX MNXR101551

2. Aldose reductase (methylglyoxal) (ALR2), EC 1.1.1.-
   H+ + Methylglyoxal + NADPH => Acetol cytosol + NADP+  (cytosol)
   Genes: IMMFLOJA_01467 or IMMFLOJA_02594 or IMMFLOJA_04051 or IMMFLOJA_04561
   Rhea 27986, 27987; KEGG R02528; MetaNetX MNXR95788

3. Glyoxalase III (GLYOX3), EC 4.2.1.130
   H2O + Methylglyoxal => H+ + D-Lactate  (cytosol)
   Genes: IMMFLOJA_01824
   Rhea 27754, 27755; KEGG R09796; MetaNetX MNXR100354

4. L-Lactaldehyde:NADP+ 1-oxidoreductase (LALDO3), EC 1.1.1.283, 1.2.1.49
   H+ + Methylglyoxal + NADPH => L-Lactaldehyde + NADP+  (cytosol)
   Genes: IMMFLOJA_04792
   Rhea 21748, 21749; KEGG R02260; MetaNetX MNXR101010

5. Lactoylglutathione lyase (LGTHL), EC 4.4.1.5
   Reduced glutathione + Methylglyoxal => (R)-S-Lactoylglutathione  (cytosol)
   Genes: IMMFLOJA_00841 or IMMFLOJA_01824 or IMMFLOJA_02834
   Rhea 19069, 19070; KEGG R02530; MetaNetX MNXR100355

6. Hydroxyacylglutathione hydrolase (GLYOX), EC 3.1.2.6
   H2O + (R)-S-Lactoylglutathione => Reduced glutathione + H+ + D-Lactate  (cytosol)
   Genes: IMMFLOJA_01124 or IMMFLOJA_01824 or IMMFLOJA_02329 or IMMFLOJA_02953 or IMMFLOJA_03417 or IMMFLOJA_04460 or IMMFLOJA_05283
   Rhea 25245, 25246; KEGG R01736; MetaNetX MNXR100353